A KEGG organism pathway
Organism: Magnetospira sp. QH-2 (Prokaryotes > Bacteria > Alphaproteobacteria > Magnetospira)
Genes are placed on KEGG's reference pathway by orthology. The organism may not use every step.

Reaction sequence 1:
Step 1: Sulfate => Adenylyl sulfate. ATP + Sulfate <=> Diphosphate + Adenylyl sulfate (R00529, EC 2.7.7.4). Catalysed by bifunctional enzyme CysN/CysC: MGMAQ_2683; sulfate adenylyltransferase subunit 2: cysD (MGMAQ_2682); sulfate adenylyltransferase: sat (MGMAQ_1179), MGMAQ_2830.
Step 2: Adenylyl sulfate => Sulfite. AMP + Sulfite + FAD <=> Adenylyl sulfate + FADH2 (R08553, EC 1.8.99.2). Catalysed by adenylylsulfate reductase, subunit A: MGMAQ_3494; adenylylsulfate reductase, subunit B: MGMAQ_3495.
Step 3: Sulfite => Protein-trisulfide. Protein-trisulfide + NAD+ + 3 H2O <=> Protein dithiol + Sulfite + NADH + H+ (R00861, EC 1.8.1.22). Catalysed by dissimilatory sulfite reductase alpha subunit: dsrA (MGMAQ_2110); dissimilatory sulfite reductase beta subunit: dsrB (MGMAQ_2111); dissimilatory sulfite reductase flavoprotein subunit: dsrL (MGMAQ_2118).
Step 4: Protein-trisulfide => Hydrogen sulfide. Hydrogen sulfide + Protein dithiol + 2 p-Benzoquinone <=> Protein-trisulfide + 2 Hydroquinone (R13227, EC 1.8.5.10). Catalysed by [DsrC]-trisulfide reductase subunit M: dsrM (MGMAQ_2116); [DsrC]-trisulfide reductase subunit K: dsrK (MGMAQ_2117); [DsrC]-trisulfide reductase subunit J: dsrJ (MGMAQ_2119); [DsrC]-trisulfide reductase subunit O: dsrO (MGMAQ_2120); [DsrC]-trisulfide reductase subunit P: dsrP (MGMAQ_2121).

Reaction sequence 2 (genes listed for only part of it):
Step 1: Sulfate => Adenylyl sulfate. Reaction R00529 (MGMAQ_2683, cysD, sat, MGMAQ_2830), as in step 1 of reaction sequence 1.
Step 2: Adenylyl sulfate => 3'-Phosphoadenylyl sulfate. ATP + Adenylyl sulfate <=> ADP + 3'-Phosphoadenylyl sulfate (R00509, EC 2.7.1.25). Catalysed by bifunctional enzyme CysN/CysC: MGMAQ_2683.
Step 3: 3'-Phosphoadenylyl sulfate => Sulfite. Thioredoxin + 3'-Phosphoadenylyl sulfate <=> Thioredoxin disulfide + Sulfite + Adenosine 3',5'-bisphosphate (R02021, EC 1.8.4.8). Catalysed by phosphoadenosine phosphosulfate reductase: MGMAQ_1184.
Step 4: Sulfite => Hydrogen sulfide. Reaction R00858 or R00859. No gene is listed for this step.

Further reactions:
* Thiosulfate => Sulfate. Thiosulfate + 5 H2O + 8 Ferricytochrome c <=> 2 Sulfate + 8 Ferrocytochrome c + 10 H+ (R10151). Catalysed by L-cysteine S-thiosulfotransferase: soxA (MGMAQ_1861); L-cysteine S-thiosulfotransferase: soxX (MGMAQ_1864); S-sulfosulfanyl-L-cysteine sulfohydrolase: soxB (MGMAQ_1860); sulfur-oxidizing protein SoxY: MGMAQ_1863, MGMAQ_2126; sulfur-oxidizing protein SoxZ: soxZ (MGMAQ_1862), MGMAQ_2127.
* Hydrogen sulfide => Sulfur. Hydrogen sulfide + 2 Ferricytochrome c <=> Sulfur + 2 Ferrocytochrome c + 2 H+ (R09499, EC 1.8.2.3). Catalysed by sulfide dehydrogenase [flavocytochrome c] flavoprotein chain: fccB (MGMAQ_1800), fccB (MGMAQ_1840), soxF (MGMAQ_1853); cytochrome subunit of sulfide dehydrogenase: fccA (MGMAQ_1799), MGMAQ_1841, soxE (MGMAQ_1852).
* Hydrogen sulfide => L-Cysteine. O-Acetyl-L-serine + Hydrogen sulfide <=> L-Cysteine + Acetate (R00897, EC 2.5.1.47). Catalysed by cysteine synthase: cysB (MGMAQ_1591), cysK (MGMAQ_3931).

The pathway described above: Sulfur cycle - Magnetospira sp. QH-2
KEGG pathway magq01320
Class: Pathway map

Modules complete in this genome:
* Cysteine biosynthesis, serine => cysteine (M00021)
* Sulfur oxidation, SOX system, thiosulfate => sulfate (M00595)
* Dissimilatory sulfate reduction, sulfate => H2S (M00596)
* Sulfide oxidation, sulfide => sulfur (M00985)
